One subsystem of filtered-Reactions.tbl (DriesClose/Validation-PaRMMoSaHN), a genome-scale metabolic model of an organism or community that the file does not name: 7 reactions and 5 genes.

reaction | equation | compartment | EC | gene rule | PMID
pyruvate:NAD+ 2-oxidoreductase (CoA-acetylating) | Pyruvate + NAD + CoA → CO2 + NADH + Acetyl-CoA | cytosol | 1.8.1.4, 1.6.4.3 | (KDHFCO_00395 and KDHFCO_00400) or KDHFCO_00385 or KDHFCO_00390 or KDHFCO_12095 | -
glycine synthase | NAD + Glycine + Tetrahydrofolate → CO2 + NADH + NH3 + 5-10-Methylenetetrahydrofolate | cytosol | 1.8.1.4, 1.6.4.3 | KDHFCO_00385 or KDHFCO_12095 | -
Dihydrolipoamide:NAD+ oxidoreductase | NAD + Dihydrolipoamide ⇌ H+ + NADH + Lipoamide | cytosol | 1.8.1.4, 1.6.4.3 | KDHFCO_00385 or KDHFCO_12095 | -
2-oxoadipate dehydrogenase complex | H+ + NAD + CoA + 2-Oxoadipate → CO2 + NADH + Glutaryl-CoA | cytosol | 1.8.1.4, 1.6.4.3 | KDHFCO_00385 or KDHFCO_00390 or KDHFCO_12095 | -
dihydrolipoylprotein:NAD+ oxidoreductase | NAD + Dihydrolipolprotein ⇌ H+ + NADH + Lipoylprotein | cytosol | 1.8.1.4, 1.6.4.3 | KDHFCO_00385 or KDHFCO_12095 | -
2-Oxoglutarate dehydrogenase complex | NAD + 2-Oxoglutarate + CoA → CO2 + NADH + Succinyl-CoA | cytosol | 1.8.1.4, 1.6.4.3 | KDHFCO_00385 or KDHFCO_00390 or KDHFCO_12095 | -
enzyme N6-(dihydrolipoyl)lysine:NAD+ oxidoreductase | NAD + Dihydrolipoamide-E ⇌ H+ + NADH + Enzyme N6-(lipoyl)lysine | cytosol | 1.8.1.4, 1.6.4.3 | KDHFCO_00385 or KDHFCO_12095 | -

Subsystem: glycine cleavage